Model Exported from COBRA Toolbox (emilpaulitz/PCM): IMP synthesis
Organism: an organism or community that the file does not name
7 reactions and 7 genes.

reaction | equation | compartment | EC | gene rule | PMID
AICARTf_h: AICAR transformylase | 10-Formyltetrahydrofolate + 5-amino-1-(5-phospho-D-ribosyl)imidazole-4-carboxamide + 11.551 prot_G00589 → 5,6,7,8-Tetrahydrofolate + 5-Formamidoimidazole-4-carboxamide ribotide | chloroplast | 2.1.2.3 | ATTsu_0_2G34180 | -
PRAGL_h: PRAM_GAR lygase | Adenosine 5-triphosphate + Glycine + 5-phospho-beta-D-ribosylaminium + 1.86107 prot_G00212 → Adenosine 5-diphosphate + Orthophosphate + H+, proton + 5-phosphoribosylglycineamide | chloroplast | 6.3.4.13 | ATTsu_0_1G18690 | -
MTHFT_h: MTHF_nfgar formyltransferase | 10-Formyltetrahydrofolate + 5-phosphoribosylglycineamide + 0.187062 prot_G00040 → H+, proton + 5,6,7,8-Tetrahydrofolate + 5-phosphoribosyl-formylglycinamide | chloroplast | 2.1.2.2 | ATTsu_0_1G37940 | -
FGAMAL_h: FGAM_L-glutamate amido-ligase | H2O, water + Adenosine 5-triphosphate + Glutamine + 5-phosphoribosyl-formylglycinamide + 713.878 prot_G00292 → Adenosine 5-diphosphate + Orthophosphate + Glutamate + H+, proton + 5-phosphoribosyl-N-formyl glycineamidine | chloroplast | 6.3.5.3 | ATTsu_0_1G66770 | -
FPAL_h: 2-Formamido-5-phospo-ribosyl acetamide cyclo-ligase | Adenosine 5-triphosphate + 5-phosphoribosyl-N-formyl glycineamidine + 2.39292 prot_G00698 → Adenosine 5-diphosphate + Orthophosphate + H+, proton + 5-Aminoimidazole ribonucleotide | chloroplast | 6.3.3.1 | ATTsu_0_3G50670 | -
PIMCARCL_h: PIMCAR carboxy-lyase | 5-Aminoimidazole ribonucleotide + CO2, carbon dioxide + 0.209747 prot_G00448 → H+, proton + 5-amino-1-(5-phosphonato-D-ribosyl)imidazolium-4-carboxylate | chloroplast | 4.1.1.21 | ATTsu_0_2G36790 | -
SAICARS_h: SAICAR synthetase | Adenosine 5-triphosphate + Aspartate + 5-amino-1-(5-phosphonato-D-ribosyl)imidazolium-4-carboxylate + 0.138602 prot_G00790 → Adenosine 5-diphosphate + Orthophosphate + 2 H+, proton + (2S)-2-[5-amino-1-(5-O-phosphonato-beta-D-ribosyl)imidazole-4-carboxamido]succinate | chloroplast | 6.3.2.6 | ATTsu_0_3G30460 | -